# Cardiolipin Biosynthesis CL(11:0/i-14:0/15:0/16:0) (SMP0614345)

Organism: Rattus norvegicus
Category: Metabolite Pathway / Metabolic
Propagated by homology from SMP0187541

## Summary
Cardiolipin (CL) is an important component of the inner mitochondrial membrane where it constitutes about 20% of the total lipid composition. It is essential for the optimal function of numerous enzymes that are involved in mitochondrial energy metabolism (Wikipedia). Cardiolipin biosynthesis occurs mainly in the mitochondria, but there also exists an alternative synthesis route for CDP-diacylglycerol that takes place in the endoplasmic reticulum. This second route may supplement this pathway. All membrane-localized enzymes are coloured dark green in the image. First, dihydroxyacetone phosphate (or glycerone phosphate) from glycolysis is used by the cytosolic enzyme glycerol-3-phosphate dehydrogenase [NAD(+)] to synthesize sn-glycerol 3-phosphate. Second, the mitochondrial outer membrane enzyme glycerol-3-phosphate acyltransferase esterifies an acyl-group to the sn-1 position of sn-glycerol 3-phosphate to form 1-acyl-sn-glycerol 3-phosphate (lysophosphatidic acid or LPA). Third, the enzyme 1-acyl-sn-glycerol-3-phosphate acyltransferase converts LPA into phosphatidic acid (PA or 1,2-diacyl-sn-glycerol 3-phosphate) by esterifying an acyl-group to the sn-2 position of the glycerol backbone. PA is then transferred to the inner mitochondrial membrane to continue cardiolipin synthesis. Fourth, magnesium-dependent phosphatidate cytidylyltransferase catalyzes the conversion of PA into CDP-diacylglycerol. Fifth, CDP-diacylglycerol--glycerol-3-phosphate 3-phosphatidyltransferase synthesizes phosphatidylglycerophosphate (PGP). Sixth, phosphatidylglycerophosphatase and protein-tyrosine phosphatase dephosphorylates PGP to form phosphatidylglycerol (PG). Last, cardiolipin synthase catalyzes the synthesis of cardiolipin by transferring a phosphatidyl group from a second CDP-diacylglycerol to PG. It requires a divalent metal cation cofactor.

## References
PMID 15057822, PMID 22673903, PMID 15489334, PMID 15632090